1507806.50 (emmamglass/PATHGENN): Reactions with no subsystem
Organism: Campylobacter fetus subsp. testudinum
77 reactions and 99 genes.
Identifiers like bbt:BBta_6984 are KEGG genes, often of other species, which seem to stand in for this genome's matching genes.

1. ATP:adenylylsulfate 3'-phosphotransferase, EC 2.7.1.25
   Adenylylselenate + ATP ⇌ 3'-Phosphoadenylylselenate + ADP + H+  (cytosol)
   Genes: bbt:BBta_6984 or cad:Curi_c25190 or bra:BRADO1063 or brk:CWS35_01960 or rpe:RPE_1761 or fpla:A4U99_03100 or pmob:HG718_01310

2. Pled, EC 2.7.7.65
   2 GTP ⇌ cdiGMP + 2 PPi + 2 H+  (cytosol)
   Genes: caby:Cabys_1654 or fsi:Flexsi_2012 or hbv:ABIV_1267 or cdrk:B9W14_01885 or paco:AACT_2886 or lsd:EMK97_18055 or nap:C3L23_05350 or dti:Desti_0289 or mbd:MEBOL_006620 or arp:NIES39_C01090 or mbu:Mbur_2108 or dwd:DSCW_56680 or gtl:EP073_00665 or nmu:Nmul_A2693 or dti:Desti_0042 or nwr:E3U44_04855 or mpz:Marpi_0688 or mpy:Mpsy_1340 or dav:DESACE_07545 or hmr:Hipma_0333 or mhaz:BHR79_03895 or pgo:FSB84_16470 or mpur:MARPU_11275

3. Phosphodiesterase (Misleading), EC 3.1.4.52
   H2O + cdiGMP ⇌ 5'-Phosphoguanylyl(3'->5')guanosine + H+  (cytosol)
   Genes: setc:CFSAN001921_24510 or sks:FCN78_13890 or zdf:AN401_00140 or cja:CJA_3714 or psm:PSM_A1198 or mad:HP15_p187g91 or ecp:ECP_2965 or amac:MASE_09290

4. UDP-glucose:ditrans,octacis-undecaprenyl-phosphate glucose phosphotransferase, EC 2.7.8.31
   (2Z,6Z,10Z,14Z,18Z,22Z,26Z,30Z,34E,38E)-3,7,11,15,19,23,27,31,35,39,43-undecamethyltetratetraconta-2,6,10,14,18,22,26,30,34,38,42-undecaen-1-yl phosphate + UDP-glucose ⇌ alpha-D-Glucopyranosyl-diphospho-ditrans,octacis-undecaprenol + UMP  (cytosol)
   Genes: bbt:BBta_1068 or pbor:BSF38_00473

5. (FeFe)-hydrogenase, EC 1.12.7.2, 1.12.99.-
   2 H+ + 2 Reducedferredoxin ⇌ H2 + 2 Oxidizedferredoxin  (cytosol)
   Genes: vai:BU251_04515 or rrf:F11_01620 or thg:TCELL_1277 or emi:Emin_1130

6. 2-oxoglutarate synthase, EC 1.2.7.3
   CO2 + H+ + Succinyl-CoA + Reducedferredoxin ⇌ CoA + 2-Oxoglutarate + Oxidizedferredoxin  (cytosol)
   Genes: camp:CFT03427_0902 or camp:CFT03427_0899 or camp:CFT03427_0901 or camp:CFT03427_0900

7. Hydrogen-sulfide:ferredoxin oxidoreductase, EC 1.8.7.1
   7 H+ + Selenite + 6 Reducedferredoxin ⇌ 3 H2O + Selenide + 6 Oxidizedferredoxin  (cytosol)
   Genes: ppn:Palpr_1617

8. Hydrogen selenide:NADP+ oxidoreductase, EC 1.8.1.2
   3 H2O + 3 NADPH + Selenide ⇌ 3 NADP + 10 H+ + Selenite  (cytosol)

9. rxn41598_c, EC 1.18.6.2
   12 Reduced-ferredoxins + 40 H2O + 40 ATP + N2 ⇌ 12 Oxidized-ferredoxins + 40 ADP + 40 Phosphate + 2 NH3 + 26 H+ + 3 H2  (cytosol)

10. Methanol Hydrogen Peroxide Oxidoreductase, EC 1.11.1.21, 1.11.1.6, 1.11.1.7
   H2O2 + Methanol → Formaldehyde + 2 H2O  (cytosol)
   Genes: rsa:RSal33209_0845 or cfp:CR44_05280 or camp:CFT03427_1708

11. Histidinol dehydrogenase, EC 1.1.1.23
   H2O + 2 NAD + L-Histidinol ⇌ 2 NADH + 3 H+ + L-Histidine  (cytosol)
   Genes: camp:CFT03427_0523 or tpi:TREPR_3204

12. Protein biosynthesis
   0.5 L-Alanine + 0.25 L-Arginine + 0.5 L-Asparagine + 0.5 L-Aspartate + 0.05 L-Cysteine + 0.25 L-Glutamine + 0.5 L-Glutamate + 0.5 Glycine + 0.05 L-Histidine + 0.5 L-Isoleucine + 0.5 L-Leucine + 0.5 L-Lysine + 0.25 L-Methionine + 0.5 L-Phenylalanine + 0.25 L-Proline + 0.5 L-Serine + 0.5 L-Threonine + 0.05 L-Tryptophan + 0.25 L-Tyrosine + 0.5 L-Valine + H2O + 20 ATP → Protein biosynthesis + 20 ADP + 20 Phosphate  (cytosol)

13. Biomass Reaction
   0.4 Protein biosynthesis + 0.15 RNA transcription + 0.05 DNA replication + 0.05 Lipid + 0.2 Cofactor Pool + 20 H2O + 20 ATP → Biomass + 20 ADP + 20 Phosphate  (cytosol)

14. Monocarboxylic acid amide amidohydrolase, EC 3.5.1.4
   Monocarboxylic acid amide + H2O ⇌ NH3 + Carboxylic acid  (cytosol)
   Genes: mvq:MYVA_1393 or lagg:B0E33_10030

15. Acetaldehyde oxime hydro-lyase, EC 4.99.1.5
   Aldoxime ⇌ H2O + R-CN  (cytosol)
   Genes: noh:G5V57_16060

16. [enzyme]-S-sulfanylcysteine:tRNA-uridine sulfurtransferase(ATP-hydrolysing), EC 2.8.1.4
   tRNA uridine + C15812 + ATP ⇌ tRNA containing s2U + C15811 + PPi + AMP  (cytosol)
   Genes: camp:CFT03427_1443 or camp:CFT03427_1690

17. 1.3.1.10-RXN, EC 1.3.1.104, 1.3.1.39
   Acyl-[acyl-carrier protein] + NADP ⇌ trans-2,3-Dehydroacyl-[acyl-carrier protein] + NADPH + H+  (cytosol)
   Genes: cfp:CR44_07035

18. 4-(phosphonooxy)threonine:NAD oxidoreductase, EC 1.1.1.262
   NAD + 4-(Phosphonooxy)-threonine → NADH + CO2 + 3-Amino-2-oxopropyl phosphate  (cytosol)
   Genes: camp:CFT03427_0672 or rhj:HZY79_12550

19. tRNA-guanine:queuine tRNA-ribosyltransferase, EC 2.4.2.29
   Base Q + tRNA guanine ⇌ tRNA queuine + Guanine  (cytosol)
   Genes: camp:CFT03427_0970 or psf:PSE_3210

20. 3'(2'),5'-BISPHOSPHATE-NUCLEOTIDASE-RXN, EC 3.1.3.7
   H2O + Adenosine 3-5-bisphosphate → Phosphate + AMP  (cytosol)
   Genes: camp:CFT03427_0189 or dal:Dalk_2742

21. Udp-Glucose:1,2-Diacyl-3-O-(Alpha-D-Glucopyranosyl)-Sn-Glycerol (1->2) Glucosyltransferase, EC 2.4.1.208
   1,2-Diacyl-3-O-(alpha-D-glucopyranosyl)-sn-glycerol + UDP-glucose ⇌ Glcalpha1->2Glcalpha1->3acyl2Gro + UDP  (cytosol)
   Genes: mpz:Marpi_0432

22. O3-Acetyl-L-serine acetate-lyase (adding hydrogen sulfide), EC 2.5.1.47, 2.5.1.49
   H2S2O3 + O-Acetyl-L-serine + trdrd ⇌ Sulfite + Acetate + H+ + L-Cysteine + trdox  (cytosol)
   Genes: camp:CFT03427_0912 or cfp:CR44_04645 or has:Halsa_2343

23. Threonine dehydrogenase
   H2O + NAD + L-Threonine ⇌ NADH + Acetate + Glycine + 2 H+  (cytosol)

24. Hydrogen Sulfide Nadp Oxidoreductase
   3 H2O + NADP + H2S ⇌ NADPH + 5 H+ + Sulfite  (cytosol)
   Genes: camp:CFT03427_1272 or roo:G5S37_05320

25. Udp Glucose Nad 6 Oxidoreductase
   H2O + NAD + UDP-glucose → NADH + 4 H+ + UDPglucuronate  (cytosol)
   Genes: camp:CFT03427_1351

26. dTDPglucose 4-epimerase, EC 5.1.3.2
   dTDPglucose ⇌ dTDP-galactose  (cytosol)
   Genes: chyo:CHH_0371

27. N-Acetylmuramoyl-Ala amidohydrolase, EC 3.5.1.28
   N-Acetylmuramoyl-Ala + H2O ⇌ N-Acetyl-D-muramoate + L-Alanine  (cytosol)
   Genes: vex:VEA_002256 or camp:CFT03427_1180

28. glutathione-disulfide reductase, EC 1.8.1.7
   NADH + H+ + Oxidized glutathione ⇌ NAD + 2 GSH  (cytosol)
   Genes: llm:llmg_2331

29. Atp:L-Selenomethione S-Adenosyltransferase, EC 2.5.1.6
   H2O + ATP + Selenomethionine ⇌ Se-Adenosylselenomethionine + Phosphate + PPi + H+  (cytosol)
   Genes: camp:CFT03427_0711

30. CTP:tRNA cytidylyltransferase, EC 2.7.7.72
   tRNA with a 3' cytidine + CTP ⇌ tRNA with a 3' CC + PPi + H+  (cytosol)
   Genes: cfp:CR44_05060

31. ATP:tRNA adenylyltransferase, EC 2.7.7.72
   tRNA with a 3' CC + ATP ⇌ tRNA with a 3' CCA end + PPi + H+  (cytosol)
   Genes: cfp:CR44_05060

32. UDP-N-acetyl-D-glucosamine:protein-O-beta-N-acetyl-D-glucosaminyl transferase, EC 2.4.1.255
   [Protein]-L-serine + UDP-N-acetylglucosamine ⇌ [Protein]-3-O-(N-acetyl-D-glucosaminyl)-L-serine + UDP  (cytosol)
   Genes: mfn:Ga0123462_2130

33. ATP:N-acetyl-D-glucosamine 1-phosphotransferase, EC 2.7.1.162
   ATP + N-Acetyl-beta-D-glucosamine ⇌ 2-acetamido-2-deoxy-1-O-phosphonato-alpha-D-glucopyranose + ADP + H+  (cytosol)
   Genes: mesp:C1M53_09995

34. Dinucleotide nucleotidohydrolase, EC 3.6.1.9
   Dinucleotide + H2O ⇌ 2 Mononucleotide + 2 H+  (cytosol)
   Genes: nah:F5544_28270

35. Malate Oxidase, EC 1.1.3.3
   O2 + L-Malate → H2O2 + Oxaloacetate  (cytosol)
   Genes: camp:CFT03427_0631

36. 3-Methyl-2-Oxobutanoate:Lipoamide Oxidoreductase(Decarboxylating And Acceptor-2-Methylpropanoylating), EC 1.2.4.4
   Lipoamide + H+ + 3-Methyl-2-oxobutanoate → S-(2-Methylpropionyl)-dihydrolipoamide + CO2  (cytosol)
   Genes: nba:CUN60_05185

37. 2-oxoisovalerate dehydrogenase, putative / 3-methyl-2-oxobutanoate dehydrogenase, putative / branched-chain alpha-keto acid dehydrogenase E1 alpha subunit, putative, EC 1.2.4.4
   2-Oxo-3-methylvalerate + H+ + Lipoamide ⇌ S-(2-Methylbutanoyl)-dihydrolipoamide + CO2  (cytosol)
   Genes: nba:CUN60_05185

38. Nicotinate Nucleotide Pyrophosphate Phosphoribosyltransferase Carboxylating
   H+ + 5 PRPP + 3 Quinolinate → 6 PPi + 13 CO + 3 Nicotinate ribonucleotide  (cytosol)
   Genes: nam:NAMH_0200 or cfp:CR44_04145

39. Acylphosphatase, EC 3.6.1.7
   H2O + 1,3-Bisphospho-D-glycerate → 3-Phosphoglycerate + Phosphate + H+  (cytosol)
   Genes: vao:FA707_03360

40. (S)-2-Acetolactate pyruvate-lyase (carboxylating), EC 2.2.1.6
   2-Hydroxyethyl-ThPP + Pyruvate ⇌ TPP + (2S)-2-hydroxy-2-methyl-3-oxobutanoate  (cytosol)
   Genes: camp:CFT03427_0810 or cff:CFF8240_0817

41. (S)-2-Aceto-2-hydroxybutanoate pyruvate-lyase (carboxylating), EC 2.2.1.6
   2-Oxobutyrate + 2-Hydroxyethyl-ThPP ⇌ TPP + 2-Aceto-2-hydroxybutanoate  (cytosol)
   Genes: camp:CFT03427_0810 or cff:CFF8240_0817

42. 2-Acetolactate pyruvate-lyase (carboxylating), EC 2.2.1.6
   Pyruvate + 2-Hydroxyethyl-ThPP ⇌ TPP + ALCTT  (cytosol)
   Genes: camp:CFT03427_0810 or cff:CFF8240_0817

43. Plastoquinol:oxidized-plastocyanin oxidoreductase, EC 1.10.9.1
   Plastoquinol-9 + 2 Oxidized plastocyanin ⇌ Plastoquinone A + 2 Reduced plastocyanin + 2 H+  (cytosol)
   Genes: sus:Acid_4388

44. Plastoquinol:oxidized-plastocyanin oxidoreductase, EC 1.10.9.1
   Plastoquinol-1 + 2 Oxidized plastocyanin ⇌ Plastoquinone-1 + 2 H+ + 2 Reduced plastocyanin  (cytosol)
   Genes: sus:Acid_4388

45. Aconitate Hydratase, Glyoxysome, EC 4.2.1.3
   Citrate ⇌ Isocitrate  (cytosol)
   Genes: camp:CFT03427_0977

46. tRNA containing 5-carboxymethylaminomethyl-2-thiouridine:oxygenoxidoreductase, EC 1.5.3.-
   tRNA containing cnm5s2U + H2O + O2 ⇌ tRNA containing 5-aminomethyl-2-thiouridine + H2O2 + Glyoxalate  (cytosol)
   Genes: camp:CFT03427_1179

47. S-adenosyl-L-methionine:tRNA 5-methylaminomethyl-2-thiouridinemethyltransferase, EC 2.1.1.61
   tRNA containing 5-aminomethyl-2-thiouridine + S-Adenosyl-L-methionine ⇌ tRNA containing 5-methylaminomethyl-2-thiouridylate + S-Adenosyl-homocysteine + H+  (cytosol)
   Genes: camp:CFT03427_1179

48. NADH:(quinone-acceptor) oxidoreductase, EC 1.6.5.2
   Vitamin K + NADH + H+ ⇌ Reduced Vitamin K + NAD  (cytosol)
   Genes: bcz:BCE33L3128

49. myristoyl-UDP-glucosyltransferase (monoglucosyl)
   1,2-Diacyl-sn-glycerol ditetradecanoyl + UDP-glucose ⇌ UDP + Monoglucosyl-1,2 dimyristoylglycerol  (cytosol)

50. myristoyl-UDP-glucosyltransferase (diglucosyl)
   Monoglucosyl-1,2 dimyristoylglycerol + UDP-glucose ⇌ Diglucosyl-1,2 dimyristoylglycerol + UDP  (cytosol)

51. Lipid composition
   0.005 Phosphatidylglycerophosphate ditetradecanoyl + 0.005 Phosphatidylglycerophosphate dihexadecanoyl + 0.005 Phosphatidylglycerol dioctadecanoyl + 0.005 Diglucosyl-1,2 dipalmitoylglycerol + 0.005 Diglucosyl-1,2 dimyristoylglycerol + 0.005 Monoglucosyl-1,2 dipalmitoylglycerol + 0.005 Monoglucosyl-1,2 dimyristoylglycerol → Lipid  (cytosol)

52. RNA transcription
   0.5 CTP + 0.5 UTP + 2 ATP + 0.5 GTP + H2O → RNA transcription + 2 ADP + 2 Phosphate + PPi  (cytosol)

53. palmitoyl-UDP-glucosyltransferase (monoglucosyl)
   1,2-Diacyl-sn-glycerol dihexadecanoyl + UDP-glucose ⇌ UDP + Monoglucosyl-1,2 dipalmitoylglycerol  (cytosol)

54. palmitoyl-UDP-glucosyltransferase (diglucosyl)
   Monoglucosyl-1,2 dipalmitoylglycerol + UDP-glucose ⇌ Diglucosyl-1,2 dipalmitoylglycerol + UDP  (cytosol)

55. Cofactor Pool
   0.005 Pyridoxol + 0.005 Mn2+ + 0.005 Ca2+ + 0.005 K+ + 0.005 Cl- + 0.005 BIOT + 0.005 PAN + 0.005 Folate + 0.005 Nicotinamide + 0.005 ABEE + 0.005 Riboflavin + 0.005 Thiamin + 0.005 Co2+ + 0.005 Mg + 0.005 Na+ + 0.005 Fe2+ + 0.005 Acetyl-CoA + 0.0005 CoA + 0.0005 FAD + 0.005 NAD + 0.005 NADH + 0.005 NADP + 0.005 NADPH + 0.005 ATP + 0.005 ADP + 0.5 Phosphate + 0.005 PPi + 0.005 GTP + 0.005 GDP → Cofactor Pool  (cytosol)

56. Sodium Pump, EC 3.6.3.9, 7.2.2.l
   2 K+ [extracellular] + H2O [extracellular] + ATP [cytosol] + 3 Na+ [extracellular] ⇌ ADP [cytosol] + Phosphate [cytosol] + H+ [cytosol] + 2 K+ [cytosol] + 3 Na+ [cytosol]

57. diacylglycerol kinase (n-C16:0), EC 2.7.1.107
   ATP + 1,2-Diacyl-sn-glycerol dihexadecanoyl ⇌ 1,2-dihexadecanoyl-sn-glycerol 3-phosphate + ADP  (cytosol)

58. CDP-Diacylglycerol pyrophostatase (n-C16:0), EC 3.6.1.26
   CDP-1,2-dihexadecanoylglycerol + H2O ⇌ CMP + H+ + 1,2-dihexadecanoyl-sn-glycerol 3-phosphate  (cytosol)

59. Phospholipase A1 (phosphatidate, n-C16:0) (periplasm), EC 3.1.1.32
   H2O + 1,2-dihexadecanoyl-sn-glycerol 3-phosphate ⇌ 2-hexadecanoyl-sn-glycerol 3-phosphate + H+ + Palmitate  (cytosol)

60. Lysophospholipase L2 (2-acylglycerophosphotidate, n-C16:0), EC 3.1.1.5
   H2O + 2-hexadecanoyl-sn-glycerol 3-phosphate ⇌ 2 H+ + Glycerol-3-phosphate + Palmitate  (cytosol)

61. glycerol-3-phosphate acyltransferase (C14:0), EC 2.3.1.15
   Glycerol-3-phosphate + Myristoyl-ACP ⇌ ACP + 1-tetradecanoyl-sn-glycerol 3-phosphate  (cytosol)

62. 1-tetradecanoyl-sn-glycerol 3-phosphate O-acyltransferase (n-C14:0), EC 2.3.1.51
   1-tetradecanoyl-sn-glycerol 3-phosphate + H+ + Myristoyl-ACP ⇌ 1,2-ditetradecanoyl-sn-glycerol 3-phosphate + ACP  (cytosol)

63. diacylglycerol kinase (n-C14:0), EC 2.7.1.107
   ATP + 1,2-Diacyl-sn-glycerol ditetradecanoyl ⇌ ADP + 1,2-ditetradecanoyl-sn-glycerol 3-phosphate  (cytosol)

64. CDP-Diacylglycerol pyrophostatase (n-C14:0), EC 3.6.1.26
   CDP-1,2-ditetradecanoylglycerol + H2O ⇌ CMP + H+ + 1,2-ditetradecanoyl-sn-glycerol 3-phosphate  (cytosol)

65. Phosphatidylglycerol synthase (n-C16:0), EC 2.7.8.5
   Glycerol-3-phosphate + CDP-1,2-dihexadecanoylglycerol ⇌ Phosphatidylglycerophosphate dihexadecanoyl + CMP  (cytosol)

66. Phosphatidylglycerol synthase (n-C14:0), EC 2.7.8.5
   CDP-1,2-ditetradecanoylglycerol + Glycerol-3-phosphate ⇌ Phosphatidylglycerophosphate ditetradecanoyl + CMP  (cytosol)

67. Lysophospholipase L2 (2-acylglycerophosphotidate, n-C18:0), EC 3.1.1.5
   H2O + 2-octadecanoyl-sn-glycerol 3-phosphate ⇌ 2 H+ + Glycerol-3-phosphate + ocdca  (cytosol)

68. Phospholipase A1 (phosphatidate, n-C18:0) (periplasm), EC 3.1.1.32
   H2O + 1,2-dioctadecanoyl-sn-glycerol 3-phosphate ⇌ 2-octadecanoyl-sn-glycerol 3-phosphate + H+ + ocdca  (cytosol)

69. Fatty acid oxidation (octadecanoate)
   8 NADH + PPi + AMP + 9 Acetyl-CoA + 9 H+ + 8 FADH2 → ocdca + 8 H2O + ATP + 8 NAD + 9 CoA + 8 FAD  (cytosol)

70. Fatty acid oxidation (n-C16:0)
   7 NADH + PPi + AMP + 8 Acetyl-CoA + 8 H+ + 7 FADH2 → 7 H2O + ATP + 7 NAD + 8 CoA + 7 FAD + Palmitate  (cytosol)

71. DNA replication
   dATP + 0.5 dCTP + TTP + 0.5 dGTP + 4 ATP + H2O → DNA replication + 4 ADP + 4 Phosphate + PPi  (cytosol)

72. biotin carboxylase, EC 6.3.4.14
   ATP + H2CO3 + Holo-[carboxylase] ⇌ Carboxybiotin-carboxyl-carrier protein + ADP + Phosphate + H+  (cytosol)
   Genes: camp:CFT03427_1521

73. Acetyl-Coa Carboxylase (Biotin-Dependent), EC 6.4.1.2
   Acetyl-CoA + Carboxybiotin-carboxyl-carrier protein ⇌ Malonyl-CoA + Holo-[carboxylase]  (cytosol)
   Genes: camp:CFT03427_1328 or camp:CFT03427_0258

74. Cytochrome C Oxidase, EC 1.7.2.1, 1.9.3.1
   O2 + 4 H+ + 4 Cytochrome c2+ ⇌ 2 H2O + 4 Cytochrome c3+  (cytosol)
   Genes: hyr:BSY239_3393 or hhy:Halhy_4875

75. Nitrite:(acceptor) oxidoreductase, EC 1.7.99.4
   H2O + Nitrite + 2 Cytochrome c3+ ⇌ Nitrate + 3 H+ + 2 Cytochrome c2+  (cytosol)
   Genes: camp:CFT03427_1139

76. cardiolipin synthase (periplasmic, n-C18:0)
   2 Phosphatidylglycerol dioctadecanoyl ⇌ cardiolipin tetraoctadecanoyl + Glycerol  (cytosol)

77. cardiolipin hydrolase (periplasm, n-C18:0)
   cardiolipin tetraoctadecanoyl + H2O ⇌ 1,2-dioctadecanoyl-sn-glycerol 3-phosphate + Phosphatidylglycerol dioctadecanoyl  (cytosol)